A KEGG organism pathway
Organism: Boleophthalmus pectinirostris (great blue-spotted mudskipper) (Eukaryotes > Animals > Fishes > other Teleostei) (part 13 of 13)
Genes are placed on KEGG's reference pathway by orthology. The organism may not use every step.

Further reactions
GD1a <=> GM1b. CMP-N-acetylneuraminate + GM1b <=> CMP + GD1a (R05959, EC 2.4.3.7). Catalysed by N-acetylgalactosaminide alpha-2,6-sialyltransferase (sialyltransferase 7C): st6galnac3; N-acetylgalactosaminide alpha-2,6-sialyltransferase (sialyltransferase 7D): st6galnac4; N-acetylgalactosaminide alpha-2,6-sialyltransferase (sialyltransferase 7E): 110167762, st6galnac5a (110174912); N-acetylgalactosaminide alpha-2,6-sialyltransferase (sialyltransferase 7F): st6galnac6.
Forssman antigen <=> Globoside. UDP-N-acetyl-D-galactosamine + Globoside <=> UDP + Forssman antigen (R05965, EC 2.4.1.88). Catalysed by globoside alpha-N-acetylgalactosaminyltransferase: 110164356, 110166708.
Forssman antigen <=> Globoside. H2O + Forssman antigen <=> N-Acetyl-D-galactosamine + Globoside (R05966, EC 3.2.1.49). Catalysed by alpha-N-acetylgalactosaminidase: 110159082, naga (110170156).
Sialyl-3-paragloboside <=> IV3NeuAc,III3Fuc-nLc4Cer. GDP-L-fucose + Sialyl-3-paragloboside <=> GDP + IV3NeuAc,III3Fuc-nLc4Cer (R06075, EC 2.4.1.-). Catalysed by galactoside alpha-1,3-fucosyltransferase 4: 110163692; galactoside alpha-1,3-fucosyltransferase 7: 110174161, fut7 (110174203).
L-Allothreonine <=> Glycine. L-Allothreonine <=> Glycine + Acetaldehyde (R06171, EC 4.1.2.48). Catalysed by threonine aldolase: 110166451, 110166452.
20-HETE <=> Arachidonate. Arachidonate + [Reduced NADPH---hemoprotein reductase] + Oxygen <=> 20-HETE + [Oxidized NADPH---hemoprotein reductase] + H2O (R07041, EC 1.14.14.80). Catalysed by long-chain fatty acid omega-monooxygenase: cyp2u1 (110165350).
11H-14,15-EETA <=> 15(S)-HPETE. 15(S)-HPETE <=> 11H-14,15-EETA (R07043, EC 1.14.14.1). Catalysed by cytochrome P450 family 2 subfamily J: 110173990.
15(S)-HPETE <=> Arachidonate. Arachidonate + Oxygen <=> 15(S)-HPETE (R01593, EC 1.13.11.33). Catalysed by arachidonate 15-lipoxygenase (second type) / 8-lipoxygenase (S-type): zgc:152891, 110162083, 110165260, 110165307, 110165361, 110174943, 110175040, 110175541.
15(S)-HPETE <=> (15S)-15-Hydroxy-5,8,11-cis-13-trans-eicosatetraenoate. 2 Glutathione + 15(S)-HPETE <=> Glutathione disulfide + (15S)-15-Hydroxy-5,8,11-cis-13-trans-eicosatetraenoate + H2O (R07035, EC 1.11.1.12). Catalysed by phospholipid-hydroperoxide glutathione peroxidase: 110157283, gpx4a.
15(S)-HPETE <=> 15H-11,12-EETA (R07042, EC 1.14.14.1). Catalysed by cytochrome P450 family 2 subfamily J: 110173990.
15H-11,12-EETA <=> 11,12,15-THETA. 15H-11,12-EETA + H2O <=> 11,12,15-THETA (R07044, EC 1.14.14.1). Catalysed by cytochrome P450 family 2 subfamily J: 110173990.
11H-14,15-EETA <=> 11,14,15-THETA. 11H-14,15-EETA + H2O <=> 11,14,15-THETA (R07045, EC 1.14.14.1). Catalysed by cytochrome P450 family 2 subfamily J: 110173990.
19(S)-HETE <=> Arachidonate. Arachidonate + [Reduced NADPH---hemoprotein reductase] + Oxygen <=> 19(S)-HETE + [Oxidized NADPH---hemoprotein reductase] + H2O (R07046, EC 1.14.14.1, 1.14.14.80). Catalysed by cytochrome P450 family 2 subfamily J: 110173990; long-chain fatty acid omega-monooxygenase: cyp2u1.
9(10)-EpOME <=> Linoleate. Linoleate + Oxygen + NADPH + H+ <=> 9(10)-EpOME + NADP+ + H2O (R07055, EC 1.14.14.1). Catalysed by cytochrome P450 family 2 subfamily J: 110173990; cytochrome P450 family 3 subfamily A: 110156796, 110158274.
12(13)-EpOME <=> Linoleate. Linoleate + Oxygen + NADPH + H+ <=> 12(13)-EpOME + NADP+ + H2O (R07056, EC 1.14.14.1). Catalysed by cytochrome P450 family 2 subfamily J: 110173990; cytochrome P450 family 3 subfamily A: 110156796, 110158274.
1-(1-Alkenyl)-sn-glycero-3-phosphoethanolamine <=> O-1-Alk-1-enyl-2-acyl-sn-glycero-3-phosphoethanolamine. O-1-Alk-1-enyl-2-acyl-sn-glycero-3-phosphoethanolamine + H2O <=> 1-(1-Alkenyl)-sn-glycero-3-phosphoethanolamine + Carboxylate (R07379, EC 3.1.1.4). Catalysed by secretory phospholipase A2: pla2g12b, pla2g3, pla2g1b, 110163309, pla2g12a, 110166388, pla2g10, 110173867; phospholipase B1, membrane-associated: plb1, 110156767; cytosolic phospholipase A2: 110162475, pla2g4ab, 110169133; calcium-independent phospholipase A2: pla2g6; HRAS-like suppressor 3: 110155599, 110158934, plaat1l.
1-(1-Alkenyl)-sn-glycero-3-phosphoethanolamine <=> 1-(1-Alkenyl)-sn-glycerol. 1-(1-Alkenyl)-sn-glycero-3-phosphoethanolamine + H2O <=> 1-(1-Alkenyl)-sn-glycerol + Ethanolamine phosphate (R07380, EC 3.1.4.-). Catalysed by ectonucleotide pyrophosphatase/phosphodiesterase family member 6: enpp6 (110155807).
1-(1-Alkenyl)-sn-glycero-3-phosphoethanolamine <=> 1-(1-Alkenyl)-sn-glycero-3-phosphate. 1-(1-Alkenyl)-sn-glycero-3-phosphoethanolamine + H2O <=> 1-(1-Alkenyl)-sn-glycero-3-phosphate + Ethanolamine (R07388, EC 3.1.4.39). Catalysed by ectonucleotide pyrophosphatase/phosphodiesterase family member 2: 110156489, enpp2 (110171596); lysophospholipase D: gdpd3a (110158221), gdpd1 (110174342).
4-Fluoromuconolactone <=> 2-Maleylacetate. 4-Fluoromuconolactone + H2O <=> 2-Maleylacetate + Hydrofluoric acid (R08121, EC 3.1.1.45). Catalysed by carboxymethylenebutenolidase: 110161025.
9-cis-Retinol <=> 9-cis-Retinal. 9-cis-Retinol + NAD+ <=> 9-cis-Retinal + NADH + H+ (R08382, EC 1.1.1.315). Catalysed by 11-cis-retinol dehydrogenase / 3alpha-hydroxysteroid dehydrogenase: rdh5.
9-cis-Retinal <=> 9-cis-Retinoic acid. 9-cis-Retinal + Oxygen + H2O <=> 9-cis-Retinoic acid + Hydrogen peroxide (R08384, EC 1.2.3.1). Catalysed by aldehyde oxidase: aox6, aox5.
9-cis-Retinal <=> 9-cis-Retinoic acid. 9-cis-Retinal + NAD+ + H2O <=> 9-cis-Retinoic acid + NADH + H+ (R08385, EC 1.2.1.36). Catalysed by retinal dehydrogenase: aldh1a2.
9-cis-Retinol <=> 9-cis-Retinal. 9-cis-Retinol + NADP+ <=> 9-cis-Retinal + NADPH + H+ (R08383, EC 1.1.1.-). Catalysed by dehydrogenase/reductase SDR family member 4: dhrs4; retinol dehydrogenase 12: rdh12, zgc:112332, si:dkey-73n8.3, rdh12l, si:ch211-107o10.3.
Allopregnanolone <=> 5alpha-Pregnane-3alpha,17alpha-diol-20-one. Allopregnanolone + [Reduced NADPH---hemoprotein reductase] + Oxygen <=> 5alpha-Pregnane-3alpha,17alpha-diol-20-one + [Oxidized NADPH---hemoprotein reductase] + H2O (R13213, EC 1.14.14.19). Catalysed by steroid 17alpha-monooxygenase / 17alpha-hydroxyprogesterone deacetylase: cyp17a1, 110160276.
N-Acetyl-D-galactosamine <=> N-Acetyl-alpha-D-galactosamine 1-phosphate. N-Acetyl-D-galactosamine + ATP <=> N-Acetyl-alpha-D-galactosamine 1-phosphate + ADP (R08967, EC 2.7.1.157). Catalysed by N-acetylgalactosamine kinase: galk2 (110169595).
Links Long-chain acyl-CoA and CoA. Long-chain acyl-CoA + H2O <=> Long-chain fatty acid + CoA (R09450, EC 3.1.2.2). Catalysed by acyl-coenzyme A thioesterase 1/2/4: acot20, 110166877, 110166886, 110169331, 110171321, 110171323; acyl-coenzyme A thioesterase THEM4: 110163137; acyl-coenzyme A thioesterase MBLAC2: mblac2 (110169944).
Prostaglandin F2alpha <=> Prostaglandin H2. Thioredoxin + Prostaglandin H2 <=> Thioredoxin disulfide + Prostaglandin F2alpha (R09506, EC 1.11.1.20). Catalysed by prostamide/prostaglandin F2alpha synthase: prxl2b (110166956).
FADH2 <=> FAD. FAD + NADPH + H+ <=> FADH2 + NADP+ (R09520, EC 1.5.1.30). Catalysed by biliverdin reductase / flavin reductase: blvrb.
Phosphatidylinositol-3,4,5-trisphosphate <=> 1-Phosphatidyl-1D-myo-inositol 3,4-bisphosphate. Phosphatidylinositol-3,4,5-trisphosphate + H2O <=> 1-Phosphatidyl-1D-myo-inositol 3,4-bisphosphate + Orthophosphate (R09827, EC 3.1.3.36, 3.1.3.86). Catalysed by inositol polyphosphate 5-phosphatase INPP5B/F: ocrl, inpp5b; phosphatidylinositol-3,4,5-trisphosphate 5-phosphatase 1: inpp5d (110154735); phosphatidylinositol-3,4,5-trisphosphate 5-phosphatase 2: inppl1b (110158855), inppl1a (110174275); inositol polyphosphate 5-phosphatase INPP5E: inpp5e, 110155831; synaptojanin: synj1.
Leukotriene C4 <=> Leukotriene D4. Leukotriene C4 + H2O <=> Leukotriene D4 + L-Glutamate (R09875, EC 3.4.19.14). Catalysed by gamma-glutamyltranspeptidase / glutathione hydrolase / leukotriene-C4 hydrolase: ggt5b, ggt1b, ggt5a, ggt1a.
2,3-Epoxymenaquinone <=> Menaquinol. 2,3-Epoxymenaquinone + Gla protein + H2O <=> Menaquinol + Gla protein precursor + CO2 + Oxygen (R09991, EC 4.1.1.90). Catalysed by vitamin K-dependent gamma-carboxylase: ggcx.
2,3-Epoxymenaquinone <=> Menaquinone. 2,3-Epoxymenaquinone + Dithiothreitol <=> Menaquinone + Oxidized dithiothreitol + H2O (R09992, EC 1.17.4.4). Catalysed by vitamin-K-epoxide reductase (warfarin-sensitive): vkorc1, vkorc1l1.
Linamarin <=> Acetone cyanohydrin. Linamarin + H2O <=> Acetone cyanohydrin + beta-D-Glucose (R10040, EC 3.2.1.21). Catalysed by beta-glucosidase: gba3.
N-Acetylaspartylglutamate <=> N-Acetyl-L-aspartate. ATP + N-Acetyl-L-aspartate + L-Glutamate <=> ADP + Orthophosphate + N-Acetylaspartylglutamate (R10678, EC 6.3.2.41). Catalysed by beta-citrylglutamate/N-acetylaspartylglutamate synthase: rimkla.
Very-long-chain (3R)-3-hydroxyacyl-CoA <=> Very-long-chain 3-oxoacyl-CoA. Very-long-chain (3R)-3-hydroxyacyl-CoA + NADP+ <=> Very-long-chain 3-oxoacyl-CoA + NADPH + H+ (R10826, EC 1.1.1.330). Catalysed by 17beta-estradiol 17-dehydrogenase / very-long-chain 3-oxoacyl-CoA reductase: hsd20b2, hsd17b12a, hsd17b12b.
Very-long-chain (3R)-3-hydroxyacyl-CoA <=> Very-long-chain trans-2,3-dehydroacyl-CoA. Very-long-chain (3R)-3-hydroxyacyl-CoA <=> Very-long-chain trans-2,3-dehydroacyl-CoA + H2O (R10827, EC 4.2.1.134). Catalysed by very-long-chain (3R)-3-hydroxyacyl-CoA dehydratase: hacd2 (110156632), hacd3 (110163817), hacd1 (110170077), hacd4 (110170715), 110172190.
1-Phosphatidyl-1D-myo-inositol 3,5-bisphosphate <=> 1-Phosphatidyl-1D-myo-inositol 5-phosphate. 1-Phosphatidyl-1D-myo-inositol 3,5-bisphosphate + H2O <=> 1-Phosphatidyl-1D-myo-inositol 5-phosphate + Orthophosphate (R10928, EC 3.1.3.95). Catalysed by myotubularin: mtm1; myotubularin-related protein 1/2: mtmr2 (110168131), mtmr1a (110170706); myotubularin-related protein 3/4: mtmr3 (110163353), mtmr4 (110165077); myotubularin-related protein 6/7/8: mtmr7a (110153912), mtmr6 (110160954), mtmr7b (110167626); myotubularin-related protein 14: mtmr14 (110170198).
1-Phosphatidyl-1D-myo-inositol 5-phosphate <=> 1-Phosphatidyl-D-myo-inositol 4,5-bisphosphate. ATP + 1-Phosphatidyl-1D-myo-inositol 5-phosphate <=> ADP + 1-Phosphatidyl-D-myo-inositol 4,5-bisphosphate (R05803, EC 2.7.1.149). Catalysed by 1-phosphatidylinositol-5-phosphate 4-kinase: pip4k2aa (110160847), 110171316, pip4k2b (110173816), pip4k2ca (110175802).
(S)-2-Aminobutanoate <=> 2-Oxobutanoate. (S)-2-Aminobutanoate + 2-Oxoglutarate <=> 2-Oxobutanoate + L-Glutamate (R10991, EC 2.6.1.42). Catalysed by branched-chain amino acid aminotransferase: bcat2.
(S)-2-Aminobutanoate <=> 2-Oxobutanoate. L-Alanine + 2-Oxobutanoate <=> Pyruvate + (S)-2-Aminobutanoate (R10992, EC 2.6.1.44). Catalysed by alanine-glyoxylate transaminase / (R)-3-amino-2-methylpropionate-pyruvate transaminase: agxt2.
(S)-2-Aminobutanoate <=> gamma-L-Glutamyl-L-2-aminobutyrate. ATP + L-Glutamate + (S)-2-Aminobutanoate <=> ADP + Orthophosphate + gamma-L-Glutamyl-L-2-aminobutyrate (R10993, EC 6.3.2.2). Catalysed by glutamate---cysteine ligase catalytic subunit: gclc; glutamate---cysteine ligase regulatory subunit: gclm.
gamma-L-Glutamyl-L-2-aminobutyrate <=> Ophthalmate. ATP + gamma-L-Glutamyl-L-2-aminobutyrate + Glycine <=> ADP + Orthophosphate + Ophthalmate (R10994, EC 6.3.2.3). Catalysed by glutathione synthase: gss, 110168332, 110175662.
1-Phosphatidyl-1D-myo-inositol 3,5-bisphosphate <=> 1-Phosphatidyl-1D-myo-inositol 3-phosphate. 1-Phosphatidyl-1D-myo-inositol 3,5-bisphosphate + H2O <=> 1-Phosphatidyl-1D-myo-inositol 3-phosphate + Orthophosphate (R12124, EC 3.1.3.-). Catalysed by phosphatidylinositol 3,5-bisphosphate 5-phosphatase: fig4a (110166554).
Polyprenol <=> Dolichol. Dolichol + NADP+ <=> Polyprenol + NADPH + H+ (R12299, EC 1.3.1.94). Catalysed by 3-oxo-5-alpha-steroid 4-dehydrogenase 3 / polyprenol reductase: srd5a3.
Dolichol <=> Dolichyl phosphate. CTP + Dolichol <=> CDP + Dolichyl phosphate (R01018, EC 2.7.1.108). Catalysed by dolichol kinase: dolk (110157295).
Dolichol <=> Dolichal. Dolichol + NADP+ <=> Dolichal + NADPH + H+ (R13403, EC 1.1.1.441). Catalysed by polyprenol dehydrogenase [NAD(P)H]: 110156076, dhrsx (110161071).
Dolichal <=> ditrans,polycis-Polyprenal. Dolichal + NADP+ <=> ditrans,polycis-Polyprenal + NADPH + H+ (R13444, EC 1.3.1.94). Catalysed by 3-oxo-5-alpha-steroid 4-dehydrogenase 3 / polyprenol reductase: srd5a3.
C22972 <=> C22966 + Hexadecanoic acid. C22972 + H2O <=> C22966 + Hexadecanoic acid (R12687, EC 3.-.-.-). Catalysed by GPI inositol-deacylase: pgap1.
C22966 <=> C22967. C22966 + H2O <=> C22967 + Unsaturated fatty acid (R13395, EC 3.1.1.-). Catalysed by post-GPI attachment to proteins factor 3: pgap3.
Daidzin <=> Daidzein. Daidzin + H2O <=> Daidzein + beta-D-Glucose (R13051, EC 3.2.1.21). Catalysed by beta-glucosidase: gba3.
Sialyl-3-paragloboside <=> IV4GalNAcb-SPG ganglioside. Sialyl-3-paragloboside + UDP-N-acetyl-D-galactosamine <=> IV4GalNAcb-SPG ganglioside + UDP (R13169, EC 2.4.1.165). Catalysed by beta-1,4-N-acetylgalactosaminyltransferase 2: 110159932, 110171949, 110174521.
5alpha-Pregnane-3,20-dione <=> 5alpha-Pregnan-17alpha-ol-3,20-dione. 5alpha-Pregnane-3,20-dione + [Reduced NADPH---hemoprotein reductase] + Oxygen <=> 5alpha-Pregnan-17alpha-ol-3,20-dione + [Oxidized NADPH---hemoprotein reductase] + H2O (R13212, EC 1.14.14.19). Catalysed by steroid 17alpha-monooxygenase / 17alpha-hydroxyprogesterone deacetylase: cyp17a1, 110160276.
(GlcN)1 (Man)3 (EtN)2 (P)2 (protein)1 (Ino-P)1 <=> (GalNAc)1 (GlcN)1 (Man)3 (EtN)2 (P)2 (protein)1 (Ino-P)1. UDP-N-acetyl-D-galactosamine + G13046 <=> UDP + G13350 (R13390). Catalysed by post-GPI attachment to proteins factor 4: pgap4 (110166229).
(GalNAc)1 (GlcN)1 (Man)3 (EtN)2 (P)2 (protein)1 (Ino-P)1 <=> (Gal)1 (GalNAc)1 (GlcN)1 (Man)3 (EtN)2 (P)2 (protein)1 (Ino-P)1. UDP-D-galactose + G13350 <=> UDP + G13351 (R13391, EC 2.4.1.62). Catalysed by ganglioside galactosyltransferase: b3galt4.
Polyprenol <=> ditrans,polycis-Polyprenal. Polyprenol + NAD+ <=> ditrans,polycis-Polyprenal + NADH + H+ (R13402, EC 1.1.1.441). Catalysed by polyprenol dehydrogenase [NAD(P)H]: 110156076, dhrsx.
21-Deoxycortisol <=> 11beta-Hydroxyandrost-4-ene-3,17-dione. 21-Deoxycortisol + [Reduced NADPH---hemoprotein reductase] + Oxygen <=> 11beta-Hydroxyandrost-4-ene-3,17-dione + Acetate + [Oxidized NADPH---hemoprotein reductase] + H2O (R13460, EC 1.14.14.32). Catalysed by steroid 17alpha-monooxygenase / 17alpha-hydroxyprogesterone deacetylase: cyp17a1, 110160276.
Acyl-[acyl-carrier protein] + Malonyl-[acyl-carrier protein] <=> 3-Oxoacyl-[acyl-carrier protein] + CO2 + Acyl-carrier protein (R02768, EC 2.3.1.179). Catalysed by 3-oxoacyl-[acyl-carrier-protein] synthase II: oxsm.

Other genes on the map
110161331: cytochrome b-c1 complex subunit Rieske, mitochondrial-like [K00411; EC 7.1.1.8]
uqcrfs1 (110162579): cytochrome b-c1 complex subunit Rieske, mitochondrial-like [K00411; EC 7.1.1.8]
cyc1 (110174947): ubiquinol-cytochrome c reductase cytochrome c1 subunit [K00413]
uqcrc1 (110165786): ubiquinol-cytochrome c reductase core subunit 1 [K00414]
uqcrb (110167465): ubiquinol-cytochrome c reductase subunit 7 [K00417]
uqcrq (110163771): ubiquinol-cytochrome c reductase subunit 8 [K00418]
uqcr10 (110160536): ubiquinol-cytochrome c reductase subunit 9 [K00419]
scd (110158741): acyl-CoA desaturase-like [K00507; EC 1.14.19.1]
110161962: galactosylgalactosylxylosylprotein 3-beta-glucuronosyltransferase 1-like [K00735; EC 2.4.1.135]
b3gat1a (110162024): galactosylgalactosylxylosylprotein 3-beta-glucuronosyltransferase 1-like [K00735; EC 2.4.1.135]
b3gat1b (110165124): galactosylgalactosylxylosylprotein 3-beta-glucuronosyltransferase 1-like [K00735; EC 2.4.1.135]
st6gal2a (110173121): beta-galactoside alpha-2,6-sialyltransferase 2 [K00779; EC 2.4.3.1]
atp4a (110171389): potassium-transporting ATPase alpha chain 1 [K01542; EC 7.2.2.19]
atp4b (110173092): potassium-transporting ATPase subunit beta [K01543; EC 7.2.2.19]
glceb (110174517): D-glucuronyl C5-epimerase [K01793; EC 5.1.3.17]
atp5pb (110164724): F-type H+-transporting ATPase subunit b [K02127]
atp5mc3a (110166589): ATP synthase F(0) complex subunit C3, mitochondrial [K02128]
atp5mf (110162307): F-type H+-transporting ATPase subunit f [K02130]
atp5pf (110166295): F-type H+-transporting ATPase subunit 6 [K02131]
atp5f1a (110167008): F-type H+-transporting ATPase subunit alpha [K02132]
110153240: ATP synthase subunit beta, mitochondrial [K02133; EC 7.1.2.2]
110166599: ATP synthase subunit beta, mitochondrial-like [K02133; EC 7.1.2.2]
atp5f1d (110174085): F-type H+-transporting ATPase subunit delta [K02134]
atp5f1e (110174745): F-type H+-transporting ATPase subunit epsilon [K02135]
atp5f1c (110161693): F-type H+-transporting ATPase subunit gamma [K02136]
atp5po (110157653): F-type H+-transporting ATPase subunit O [K02137]
atp5pd (110166236): F-type H+-transporting ATPase subunit d [K02138]
110164145: F-type H+-transporting ATPase subunit g [K02140]
atp5mg (110165140): F-type H+-transporting ATPase subunit g [K02140]
atp6v1h (110164167): V-type proton ATPase subunit H [K02144]
atp6v1ab (110160930): V-type proton ATPase catalytic subunit A [K02145; EC 7.1.2.2]
prc1b (110170841): protein regulator of cytokinesis 1-like [K02146]
110173394: V-type proton ATPase subunit d 1-like [K02146]
atp6v1b2a (110169129): V-type proton ATPase subunit B, brain isoform [K02147]
atp6v1c2 (110155351): V-type proton ATPase subunit C 1-B-like [K02148]
atp6v1c1b (110167424): V-type proton ATPase subunit C 1-A [K02148]
atp6v1c1 (110171694): V-type proton ATPase subunit C 1 [K02148]
atp6v1d (110164275): V-type proton ATPase subunit D [K02149]
atp6v1e1b (110161719): V-type proton ATPase subunit E 1 [K02150]
atp6v1e1a (110169605): V-type proton ATPase subunit E 1-like [K02150]
atp6v1f (110161815): V-type proton ATPase subunit F [K02151]
atp6v1g1 (110175792): V-type proton ATPase subunit G 1-like [K02152]
atp6v0e2 (110155947): V-type proton ATPase subunit e 2-like [K02153]
atp6v0a1b (110154262): V-type proton ATPase 116 kDa subunit a-like [K02154]
atp6v0a1a (110159496): V-type proton ATPase 116 kDa subunit a-like isoform X1 [K02154]
atp6v0a2a (110160506): V-type proton ATPase 116 kDa subunit a-like [K02154]
tcirg1b (110160674): V-type proton ATPase 116 kDa subunit a [K02154]
110164361: V-type proton ATPase 116 kDa subunit a-like [K02154]
atp6v0a2 (110169961): V-type proton ATPase 116 kDa subunit a [K02154]
atp6v0ca (110158207): V-type proton ATPase 16 kDa proteolipid subunit-like [K02155]
atp6v0cb (110159651): V-type proton ATPase 16 kDa proteolipid subunit [K02155]
cox11 (110165454): cytochrome c oxidase assembly protein COX11, mitochondrial [K02258]
110156203: cytochrome c oxidase copper chaperone [K02260]
110159545: cytochrome c oxidase subunit 5A, mitochondrial-like [K02264]
110169588: cytochrome c oxidase subunit 5A, mitochondrial-like [K02264]
110163447: cytochrome c oxidase subunit 6c [K02268]
cox7a2l (110174588): cytochrome c oxidase subunit 7A-related protein, mitochondrial [K02270]
110156470: cytochrome c oxidase subunit 7b [K02271]
110155668: cytochrome c oxidase subunit 8 [K02273]
fuom (110157201): fucose mutarotase [K02431; EC 5.1.3.29]
gnpda2 (110155537): glucosamine-6-phosphate isomerase 2 [K02564; EC 3.5.99.6]
gnpda1 (110163431): glucosamine-6-phosphate isomerase 1 [K02564; EC 3.5.99.6]
110157628: bifunctional heparan sulfate N-deacetylase\/N-sulfotransferase 1-like [K02576; EC 3.5.1.-, 2.8.2.8]
ndst2a (110156999): bifunctional heparan sulfate N-deacetylase\/N-sulfotransferase 2-like [K02577; EC 3.5.1.-, 2.8.2.8]
ndst3 (110165310): bifunctional heparan sulfate N-deacetylase\/N-sulfotransferase 4-like [K02579; EC 3.5.1.-, 2.8.2.8]
slc33a1 (110171867): MFS transporter, PAT family, solute carrier family 33 (acetyl-CoA transportor), member 1 [K03372; EC 2.3.1.-]
atp6v0b (110164131): V-type proton ATPase 21 kDa proteolipid subunit [K03661]
atp6ap1b (110154015): V-type proton ATPase subunit S1-like [K03662]
atp6ap1a (110169977): V-type proton ATPase subunit S1 [K03662]
ndufs4 (110154825): NADH dehydrogenase (ubiquinone) Fe-S protein 4 [K03937]
ndufs5 (110172184): NADH dehydrogenase (ubiquinone) Fe-S protein 5 [K03938]
ndufv3 (110159959): NADH dehydrogenase (ubiquinone) flavoprotein 3 [K03944]
ndufa1 (110159004): NADH dehydrogenase (ubiquinone) 1 alpha subcomplex subunit 1 [K03945]
ndufa2 (110174961): NADH dehydrogenase (ubiquinone) 1 alpha subcomplex subunit 2 [K03946]
ndufa3 (110163144): NADH dehydrogenase (ubiquinone) 1 alpha subcomplex subunit 3 [K03947]
ndufa4l2 (110154568): NADH dehydrogenase [ubiquinone] 1 alpha subcomplex subunit 4-like 2 [K03948]
110167777: cytochrome c oxidase subunit NDUFA4-like [K03948]
ndufa4l2a (110174746): NADH dehydrogenase [ubiquinone] 1 alpha subcomplex subunit 4-like 2 isoform X1 [K03948]
ndufa5 (110172463): NADH dehydrogenase (ubiquinone) 1 alpha subcomplex subunit 5 [K03949]
ndufa6 (110162368): NADH dehydrogenase (ubiquinone) 1 alpha subcomplex subunit 6 [K03950]
ndufa7 (110172304): NADH dehydrogenase (ubiquinone) 1 alpha subcomplex subunit 7 [K03951]
ndufa8 (110174201): NADH dehydrogenase (ubiquinone) 1 alpha subcomplex subunit 8 [K03952]
ndufa9a (110169385): NADH dehydrogenase (ubiquinone) 1 alpha subcomplex subunit 9 [K03953]
ndufa10 (110156168): NADH dehydrogenase (ubiquinone) 1 alpha subcomplex subunit 10 [K03954]
ndufab1b (110155774): NADH dehydrogenase (ubiquinone) 1 alpha/beta subcomplex 1, acyl-carrier protein [K03955]
ndufa11 (110162844): NADH dehydrogenase (ubiquinone) 1 alpha subcomplex subunit 11 [K03956]
ndufb2 (110161846): NADH dehydrogenase (ubiquinone) 1 beta subcomplex subunit 2 [K03958]
ndufb3 (110173469): NADH dehydrogenase (ubiquinone) 1 beta subcomplex subunit 3 [K03959]
ndufb4 (110161018): NADH dehydrogenase (ubiquinone) 1 beta subcomplex subunit 4 [K03960]
ndufb5 (110160097): NADH dehydrogenase (ubiquinone) 1 beta subcomplex subunit 5 [K03961]
ndufb6 (110165407): NADH dehydrogenase (ubiquinone) 1 beta subcomplex subunit 6 [K03962]
ndufb7 (110166153): NADH dehydrogenase (ubiquinone) 1 beta subcomplex subunit 7 [K03963]
ndufb8 (110158746): NADH dehydrogenase (ubiquinone) 1 beta subcomplex subunit 8 [K03964]
ndufb9 (110156503): NADH dehydrogenase (ubiquinone) 1 beta subcomplex subunit 9 [K03965]
ndufb10 (110169111): NADH dehydrogenase (ubiquinone) 1 beta subcomplex subunit 10 [K03966]
ndufc1 (110158927): NADH dehydrogenase (ubiquinone) 1 subunit C1 [K03967]
ndufc2 (110163513): NADH dehydrogenase (ubiquinone) 1 subunit C2 [K03968]
gpaa1 (110158460): GPI-anchor transamidase subunit GAA1 [K05289]
pigk (110174916): GPI-anchor transamidase subunit K [K05290]
pigs (110158490): GPI-anchor transamidase subunit S [K05291]
pigt (110164512): GPI-anchor transamidase subunit T [K05292]
pigu (110156567): GPI-anchor transamidase subunit U [K05293]
110157079: cytochrome c [K08738]
110165782: cytochrome c-like [K08738]
110166606: cytochrome c-b-like [K08738]
b4galnt4a (110165926): N-acetyl-beta-glucosaminyl-glycoprotein 4-beta-N-acetylgalactosaminyltransferase 1 [K09656, K09657; EC 2.4.1.244, 2.4.1.244]
110168307: carbohydrate sulfotransferase 8-like [K09672; EC 2.8.2.-]
chst8 (110175351): carbohydrate sulfotransferase 8 [K09672; EC 2.8.2.-]
chst10 (110172310): carbohydrate sulfotransferase 10 [K09674; EC 2.8.2.-]
110173593: galactosylgalactosylxylosylprotein 3-beta-glucuronosyltransferase 2-like [K10157; EC 2.4.1.135]
ndufb11 (110165622): NADH dehydrogenase (ubiquinone) 1 beta subcomplex subunit 11 [K11351]
ndufa12 (110161881): NADH dehydrogenase (ubiquinone) 1 alpha subcomplex subunit 12 [K11352]
ndufa13 (110158327): NADH dehydrogenase (ubiquinone) 1 alpha subcomplex subunit 13 [K11353]
pdhx (110169386): dihydrolipoamide dehydrogenase-binding protein of pyruvate dehydrogenase complex [K13997]
pfkfb1 (110154001): 6-phosphofructo-2-kinase/fructose-2, 6-bisphosphatase 1 [K19028; EC 2.7.1.105, 3.1.3.46]
si:dkey-96f10.1 (110169980): 6-phosphofructo-2-kinase/fructose-2, 6-bisphosphatase-like [K19028; EC 2.7.1.105, 3.1.3.46]
pfkfb2b (110154605): 6-phosphofructo-2-kinase/fructose-2, 6-bisphosphatase 2 isoform X1 [K19029; EC 2.7.1.105, 3.1.3.46]
110164582: 6-phosphofructo-2-kinase/fructose-2, 6-bisphosphatase 2-like [K19029; EC 2.7.1.105, 3.1.3.46]
110168377: 6-phosphofructo-2-kinase/fructose-2, 6-bisphosphatase 4-like isoform X1 [K19030; EC 2.7.1.105, 3.1.3.46]
110171117: 6-phosphofructo-2-kinase/fructose-2, 6-bisphosphatase 4-like [K19030; EC 2.7.1.105, 3.1.3.46]
fahd2a (110175483): fumarylacetoacetate hydrolase domain-containing protein 2-like [K29029; EC 5.3.2.2]

This pathway is Metabolic pathways - Boleophthalmus pectinirostris (great blue-spotted mudskipper).
KEGG pathway bpec01100

Modules complete in this genome
Steroid hormone biosynthesis, cholesterol => pregnenolone => progesterone (M00107)
C21-Steroid hormone biosynthesis, progesterone => cortisol/cortisone (M00109)
C19/C18-Steroid hormone biosynthesis, pregnenolone => androstenedione => estrone (M00110)
Serine biosynthesis, glycerate-3P => serine (M00020)
GABA (gamma-Aminobutyrate) shunt (M00027)
Thyroid hormone biosynthesis, tyrosine => triiodothyronine/thyroxine (M00043)
C10-C20 isoprenoid biosynthesis, non-plant eukaryotes (M00367)
Urea cycle (M00029)
Methionine degradation (M00035)
Ubiquinone biosynthesis, eukaryotes, 4-hydroxybenzoate + polyprenyl-PP => ubiquinone (M00128)
Pyrimidine degradation, uracil => beta-alanine, thymine => 3-aminoisobutanoate (M00046)
De novo purine biosynthesis, PRPP + glutamine => IMP (M00048)
Adenine ribonucleotide biosynthesis, IMP => ADP,ATP (M00049)
Guanine ribonucleotide biosynthesis, IMP => GDP,GTP (M00050)
Pyrimidine ribonucleotide biosynthesis, UMP => UDP/UTP,CDP/CTP (M00052)
Inositol phosphate metabolism, PI=> PIP2 => Ins(1,4,5)P3 => Ins(1,3,4,5)P4 (M00130)
Inositol phosphate metabolism, Ins(1,3,4,5)P4 => Ins(1,3,4)P3 => myo-inositol (M00131)
Inositol phosphate metabolism, Ins(1,3,4)P3 => phytate (M00132)
Polyamine biosynthesis, arginine => ornithine => putrescine (M00134)
Lysine degradation, lysine => saccharopine => acetoacetyl-CoA (M00032)
Deoxyribonucleotide biosynthesis, ADP/GDP/CDP/UDP => dATP/dGTP/dCTP/dUTP (M00053)
Leucine degradation, leucine => acetoacetate + acetyl-CoA (M00036)
beta-Oxidation, acyl-CoA synthesis (M00086)
GABA biosynthesis, eukaryotes, putrescine => GABA (M00135)
Lactosylceramide biosynthesis (M00066)
C1-unit interconversion, eukaryotes (M00141)
N-glycan precursor biosynthesis (M00055)
Glycosaminoglycan biosynthesis, linkage tetrasaccharide (M00057)
Glycosaminoglycan biosynthesis, chondroitin sulfate backbone (M00058)
Glycosaminoglycan biosynthesis, heparan sulfate backbone (M00059)
Cysteine biosynthesis, homocysteine + serine => cysteine (M00338)
Melatonin biosynthesis, animals, tryptophan => serotonin => melatonin (M00037)
Tryptophan metabolism, tryptophan => kynurenine => 2-aminomuconate (M00038)
Catecholamine biosynthesis, tyrosine => dopamine => noradrenaline => adrenaline (M00042)
Tyrosine degradation, tyrosine => homogentisate (M00044)
Histidine degradation, histidine => N-formiminoglutamate => glutamate (M00045)
Creatine pathway (M00047)
NADH dehydrogenase (ubiquinone) Fe-S protein/flavoprotein complex, mitochondria (M00143)
NADH dehydrogenase (ubiquinone) 1 alpha subcomplex (M00146)
Succinate dehydrogenase (ubiquinone) (M00148)
Citrate cycle, first carbon oxidation, oxaloacetate => 2-oxoglutarate (M00010)
Citrate cycle, second carbon oxidation, 2-oxoglutarate => oxaloacetate (M00011)
Glycolysis, core module involving three-carbon compounds (M00002)
Gluconeogenesis, oxaloacetate => fructose-6P (M00003)
Pentose phosphate pathway (Pentose phosphate cycle) (M00004)
PRPP biosynthesis, ribose-5P => PRPP (M00005)
Pentose phosphate pathway, oxidative phase, glucose-6P => ribulose-5P (M00006)
Glycolysis (Embden-Meyerhof pathway), glucose => pyruvate (M00001)
Glutathione biosynthesis, glutamate => glutathione (M00118)
Fatty acid elongation in endoplasmic reticulum (M00415)
Pentose phosphate pathway, non-oxidative phase, fructose-6P => ribose-5P (M00007)
Citrate cycle (TCA cycle, Krebs cycle) (M00009)
Cholecalciferol biosynthesis (M00103)
Glucuronate pathway (uronate pathway) (M00014)
Proline biosynthesis, glutamate => proline (M00015)
Coenzyme A biosynthesis, pantothenate => CoA (M00120)
C5 isoprenoid biosynthesis, mevalonate pathway (M00095)
Acylglycerol degradation (M00098)
Sphingosine biosynthesis (M00099)
Sphingosine degradation (M00100)
Cholesterol biosynthesis, FPP => cholesterol (M00101)
Propanoyl-CoA metabolism, propanoyl-CoA => succinyl-CoA (M00741)
Purine degradation, xanthine => urea (M00546)
Cytochrome bc1 complex respiratory unit (M00151)
UDP-Glc biosynthesis, Glc => UDP-Glc (M00549)
Betaine biosynthesis, choline => betaine (M00555)
Glycine cleavage system (M00621)
Galactose degradation, Leloir pathway, galactose => alpha-D-glucose-1P (M00632)
UDP-Gal biosynthesis, Gal => UDP-Gal (M00554)
Sulfoglycolipids biosynthesis, ceramide/1-alkyl-2-acylglycerol => sulfatide/seminolipid (M00067)
Glycosphingolipid biosynthesis, ganglio series, LacCer => GT3 (M00069)
Glycosphingolipid biosynthesis, lacto-series, LacCer => Lc4Cer (M00070)
Glycosphingolipid biosynthesis, neolacto-series, LacCer => nLc4Cer (M00071)
N-glycosylation by oligosaccharyltransferase (M00072)
N-glycan precursor trimming (M00073)
N-glycan biosynthesis, complex type (M00075)
Dermatan sulfate degradation (M00076)
Chondroitin sulfate degradation (M00077)
V-type ATPase, eukaryotes (M00160)
Heparan sulfate degradation (M00078)
Keratan sulfate degradation (M00079)
Fatty acid biosynthesis, initiation (M00082)
Fatty acid biosynthesis, elongation (M00083)
Pyruvate oxidation, pyruvate => acetyl-CoA (M00307)
Fatty acid elongation in mitochondria (M00085)
beta-Oxidation (M00087)
Triacylglycerol biosynthesis (M00089)
Phosphatidylcholine (PC) biosynthesis, choline => PC (M00090)
Phosphatidylcholine (PC) biosynthesis, PE => PC (M00091)
Phosphatidylethanolamine (PE) biosynthesis, ethanolamine => PE (M00092)
Ceramide biosynthesis (M00094)
beta-Oxidation, peroxisome, VLCFA (M00861)
Heme biosynthesis, animals and fungi, glycine => heme (M00868)
Tetrahydrobiopterin biosynthesis, GTP => BH4 (M00842)
Arginine biosynthesis, ornithine => arginine (M00844)
Glycogen degradation, glycogen => glucose-6P (M00855)
Glycogen biosynthesis, glucose-1P => glycogen/starch (M00854)
Lipoic acid biosynthesis, eukaryotes, octanoyl-ACP => dihydrolipoyl-H (M00882)
Lipoic acid biosynthesis, animals and bacteria, octanoyl-ACP => dihydrolipoyl-H => dihydrolipoyl-E2 (M00883)
Molybdenum cofactor biosynthesis, GTP => molybdenum cofactor (M00880)
UDP-GlcNAc biosynthesis, eukaryotes, Fru-6P => UDP-GlcNAc (M00892)
O-glycan biosynthesis, mannose type (core M3) (M00872)
Pyrimidine deoxyribonucleotide biosynthesis, UDP => dTTP (M00938)
Proline degradation, proline => glutamate (M00970)
Proline metabolism (M00972)
Guanine ribonucleotide degradation, GMP => Urate (M00959)
CMP-Neu5Ac/Neu5Gc biosynthesis, animals, UDP-GlcNAc => CMP-Neu5Ac => CMP-Neu5Gc (M00955)
Betaine metabolism, animals, betaine => glycine (M00974)
Adenine ribonucleotide degradation, AMP => Urate (M00958)
NAD biosynthesis, tryptophan => quinolinate => NAD (M00912)
GDP-L-Fuc biosynthesis, GDP-Man => GDP-L-Fuc (M01016)
GPI-anchor remodeling (M00983)
UDP-GlcNAc biosynthesis, GlcNAc => UDP-GlcNAc (M01003)
GDP-Man biosynthesis, Man => GDP-Man (M01015)
GDP-Man biosynthesis, Fru-6P => GDP-Man (M01000)
C19-Steroid hormone biosynthesis, pregnenolone => testosterone => dihydrotestosterone (M00976)
